One subsystem of Mada85 (Talon-Jost/SynCom), a genome-scale metabolic model of an organism or community that the file does not name: 3 reactions and 1 gene.

- 2 H2O2 -> 2 H2O + O2 in the cytosol. hydrogen-peroxide:hydrogen-peroxide oxidoreductase (EC 1.11.1.6, 1.11.1.21), encoded by gnl_DSMZ_unitig_0_quiver_consensus_1904728_1906149. KEGG R00009; MetaNetX MNXR96455.
- H2O2 + Methanol -> 2 H2O + Formaldehyde in the cytosol. methanol:hydrogen-peroxide oxidoreductase (EC 1.11.1.6, 1.11.1.21), encoded by gnl_DSMZ_unitig_0_quiver_consensus_1904728_1906149. KEGG R00602; MetaNetX MNXR103159.
- 4 O2 + 2 3-Hydroxyanthranilate -> 2 H+ + 2 H2O2 + 2 O2- + Cinnavalininate in the cytosol. Hydorogen-peroxide:hydrogen-peroxide oxidoreductase (EC 1.11.1.6, 1.11.1.21), encoded by gnl_DSMZ_unitig_0_quiver_consensus_1904728_1906149.

Subsystem: methanol oxidation to formaldehyde IV